Reactions with no subsystem in an organism or community that the file does not name (part 6 of 14)
Subsystem of pairedModel_1A01_Kbase.sbml_6B07_Kbase (ashi198/FBA_analysis), a genome-scale metabolic model of an organism or community that the file does not name. It holds 2108 reactions.

- CTP + 1 2 dioctadecanoyl sn glycerol 3 phosphate => PPi + H plus + CDP 1 2 dioctadecanoylglycerol in the cytosol_0. CDP diacylglycerol synthetase n C18 0, no gene assigned. PROTEIN_ASSOCIATION:1A01.fsa_assembly.RAST.CDS.1542
- L Serine + CDP 1 2 dioctadecanoylglycerol => 2 H plus + CMP + phosphatidylserine dioctadecanoyl in the cytosol_0. Phosphatidylserine syntase n C18 0, no gene assigned. PROTEIN_ASSOCIATION:1A01.fsa_assembly.RAST.CDS.2271
- CTP + 1 2 didodecanoyl sn glycerol 3 phosphate => PPi + H plus + CDP 1 2 didodecanoylglycerol in the cytosol_0. CDP diacylglycerol synthetase n C12 0, no gene assigned. PROTEIN_ASSOCIATION:1A01.fsa_assembly.RAST.CDS.1542
- L Serine + CDP 1 2 didodecanoylglycerol => 2 H plus + CMP + phosphatidylserine didodecanoyl in the cytosol_0. Phosphatidylserine syntase n C12 0, no gene assigned. PROTEIN_ASSOCIATION:1A01.fsa_assembly.RAST.CDS.2271
- CTP + 1 2 dihexadec 9 enoyl sn glycerol 3 phosphate => PPi + H plus + CDP 1 2 dihexadec 9 enoylglycerol in the cytosol_0. CDP diacylglycerol synthetase n C16 1, no gene assigned. PROTEIN_ASSOCIATION:1A01.fsa_assembly.RAST.CDS.1542
- L Serine + CDP 1 2 dihexadec 9 enoylglycerol => 2 H plus + CMP + phosphatidylserine dihexadec 9 enoyl in the cytosol_0. Phosphatidylserine syntase n C16 1, no gene assigned. PROTEIN_ASSOCIATION:1A01.fsa_assembly.RAST.CDS.2271
- CTP + 1 2 dianteisopentadecanoyl sn glycerol 3 phosphate => PPi + H plus + CDP 1 2 dianteisopentadecanoylglycerol in the cytosol_0. anteisopentadecanoyl phosphatidate cytidylyltransferase, no gene assigned. PROTEIN_ASSOCIATION:1A01.fsa_assembly.RAST.CDS.1542
- L Serine + CDP 1 2 dianteisopentadecanoylglycerol => 2 H plus + CMP + Dianteisopentadecanoylphosphatidylserine in the cytosol_0. anteisopentadecanoyl CDPdiacylglycerol serine O phosphatidyltransferase, no gene assigned. PROTEIN_ASSOCIATION:1A01.fsa_assembly.RAST.CDS.2271
- CTP + 1 2 dianteisoheptadecanoyl sn glycerol 3 phosphate => PPi + H plus + CDP 1 2 dianteisoheptadecanoylglycerol in the cytosol_0. anteisoheptadecanoyl phosphatidate cytidylyltransferase, no gene assigned. PROTEIN_ASSOCIATION:1A01.fsa_assembly.RAST.CDS.1542
- L Serine + CDP 1 2 dianteisoheptadecanoylglycerol => 2 H plus + CMP + Dianteisoheptadecanoylphosphatidylserine in the cytosol_0. anteisoheptadecanoyl CDPdiacylglycerol serine O phosphatidyltransferase, no gene assigned. PROTEIN_ASSOCIATION:1A01.fsa_assembly.RAST.CDS.2271
- CTP + 2 C methyl D erythritol4 phosphate => PPi + 4 cytidine5 diphospho 2 C methyl D erythritol in the cytosol_0. CTP 2 C Methyl D erythritol 4 phosphate cytidylyltransferase, no gene assigned. PROTEIN_ASSOCIATION:1A01.fsa_assembly.RAST.CDS.1280
- ATP + 4 cytidine5 diphospho 2 C methyl D erythritol => H plus + ADP + 2 phospho 4 cytidine5 diphospho 2 C methyl D erythritol in the cytosol_0. ATP 4 Cytidine 5 diphospho 2 C methyl D erythritol 2 phosphotransferase, no gene assigned. PROTEIN_ASSOCIATION:1A01.fsa_assembly.RAST.CDS.3559
- CTP + 1 2 dioctadec 11 enoyl sn glycerol 3 phosphate => PPi + H plus + CDP 1 2 dioctadec 11 enoylglycerol in the cytosol_0. CDP diacylglycerol synthetase n C18 1, no gene assigned. PROTEIN_ASSOCIATION:1A01.fsa_assembly.RAST.CDS.1542
- L Serine + CDP 1 2 dioctadec 11 enoylglycerol => 2 H plus + CMP + phosphatidylserine dioctadec 11 enoyl in the cytosol_0. Phosphatidylserine syntase n C18 1, no gene assigned. PROTEIN_ASSOCIATION:1A01.fsa_assembly.RAST.CDS.2271
- CTP + 1 2 dihexadecanoyl sn glycerol 3 phosphate => PPi + H plus + CDP 1 2 dihexadecanoylglycerol in the cytosol_0. CDP diacylglycerol synthetase n C16 0, no gene assigned. PROTEIN_ASSOCIATION:1A01.fsa_assembly.RAST.CDS.1542
- L Serine + CDP 1 2 dihexadecanoylglycerol => 2 H plus + CMP + phosphatidylserine dihexadecanoyl in the cytosol_0. Phosphatidylserine syntase n C16 0, no gene assigned. PROTEIN_ASSOCIATION:1A01.fsa_assembly.RAST.CDS.2271
- CTP + 1 2 diisopentadecanoyl sn glycerol 3 phosphate => PPi + H plus + CDP 1 2 diisopentadecanoylglycerol in the cytosol_0. isopentadecanoyl phosphatidate cytidylyltransferase, no gene assigned. PROTEIN_ASSOCIATION:1A01.fsa_assembly.RAST.CDS.1542
- L Serine + CDP 1 2 diisopentadecanoylglycerol => 2 H plus + CMP + Diisopentadecanoylphosphatidylserine in the cytosol_0. isopentadecanoyl CDPdiacylglycerol serine O phosphatidyltransferase, no gene assigned. PROTEIN_ASSOCIATION:1A01.fsa_assembly.RAST.CDS.2271
- ATP + CDP <=> ADP + CTP in the cytosol_0. ATP CDP phosphotransferase, no gene assigned. PROTEIN_ASSOCIATION:1A01.fsa_assembly.RAST.CDS.4070
- CTP + 1 2 diisoheptadecanoyl sn glycerol 3 phosphate => PPi + H plus + CDP 1 2 diisoheptadecanoylglycerol in the cytosol_0. isoheptadecanoyl phosphatidate cytidylyltransferase, no gene assigned. PROTEIN_ASSOCIATION:1A01.fsa_assembly.RAST.CDS.1542
- L Serine + CDP 1 2 diisoheptadecanoylglycerol => 2 H plus + CMP + Diisoheptadecanoylphosphatidylserine in the cytosol_0. isoheptadecanoyl CDPdiacylglycerol serine O phosphatidyltransferase, no gene assigned. PROTEIN_ASSOCIATION:1A01.fsa_assembly.RAST.CDS.2271
- CTP + 1 2 ditetradecanoyl sn glycerol 3 phosphate => PPi + H plus + CDP 1 2 ditetradecanoylglycerol in the cytosol_0. CDP diacylglycerol synthetase n C14 0, no gene assigned. PROTEIN_ASSOCIATION:1A01.fsa_assembly.RAST.CDS.1542
- L Serine + CDP 1 2 ditetradecanoylglycerol => 2 H plus + CMP + phosphatidylserine ditetradecanoyl in the cytosol_0. Phosphatidylserine syntase n C14 0, no gene assigned. PROTEIN_ASSOCIATION:1A01.fsa_assembly.RAST.CDS.2271
- H2O + CTP => PPi + 2 H plus + CMP in the cytosol_0. CTP diphosphohydrolase diphosphate forming, no gene assigned. PROTEIN_ASSOCIATION:1A01.fsa_assembly.RAST.CDS.1276
- H2O + L Glutamine => L Glutamate + NH3 in the cytosol_0. L Glutamine amidohydrolase, no gene assigned. PROTEIN_ASSOCIATION:(1A01.fsa_assembly.RAST.CDS.1222 or 1A01.fsa_assembly.RAST.CDS.4899 or 1A01.fsa_assembly.RAST.CDS.4900)
- 2 ATP + H2O + L Glutamine + H2CO3 => 2 H plus + 2 ADP + Phosphate + L Glutamate + Carbamoylphosphate in the cytosol_0. hydrogen carbonate L glutamine amido ligase ADP forming carbamate phosphorylating, no gene assigned. PROTEIN_ASSOCIATION:(1A01.fsa_assembly.RAST.CDS.4900 and 1A01.fsa_assembly.RAST.CDS.4899)
- Ornithine + Carbamoylphosphate => H plus + Phosphate + Citrulline in the cytosol_0. Carbamoyl phosphate L ornithine carbamoyltransferase, no gene assigned. PROTEIN_ASSOCIATION:(1A01.fsa_assembly.RAST.CDS.4405 or 1A01.fsa_assembly.RAST.CDS.2502 or 1A01.fsa_assembly.RAST.CDS.2319)
- L Histidine => NH3 + Urocanate in the cytosol_0. L histidine ammonia lyase urocanate forming, no gene assigned. PROTEIN_ASSOCIATION:1A01.fsa_assembly.RAST.CDS.2089
- Myristoyl ACP + Malonyl acyl carrierprotein => CO2 + ACP + 3 oxohexadecanoyl acp in the cytosol_0. Tetradecanoyl acyl carrier protein malonyl acyl carrier protein C acyltransferase decarboxylating, no gene assigned. PROTEIN_ASSOCIATION:(1A01.fsa_assembly.RAST.CDS.1683 or 1A01.fsa_assembly.RAST.CDS.3589 or 1A01.fsa_assembly.RAST.CDS.3602 or 1A01.fsa_assembly.RAST.CDS.3586 or 1A01.fsa_assembly.RAST.CDS.1796)
- NADP + R 3 hydroxypalmitoyl acyl carrierprotein <=> NADPH + 3 oxohexadecanoyl acp in the cytosol_0. 3R 3 Hydroxypalmitoyl acyl carrier protein NADP plus oxidoreductase, no gene assigned. PROTEIN_ASSOCIATION:(1A01.fsa_assembly.RAST.CDS.1794 or 1A01.fsa_assembly.RAST.CDS.3587)
- ATP + ocdca + 2 Acyl sn glycero 3 phosphoethanolamine n C18 0 => PPi + H plus + AMP + phosphatidylethanolamine dioctadecanoyl in the cytosol_0. 2 acyl glycerophospho ethanolamine acyltransferase n C18 0, no gene assigned. PROTEIN_ASSOCIATION:1A01.fsa_assembly.RAST.CDS.3728
- ATP + ocdca + 2 Acyl sn glycero 3 phosphoglycerol octadecanoyl => PPi + H plus + AMP + Phosphatidylglycerol dioctadecanoyl in the cytosol_0. 2 acyl glycerophospho glycerol acyltransferase n C18 0, no gene assigned. PROTEIN_ASSOCIATION:1A01.fsa_assembly.RAST.CDS.3728
- ATP + CoA + ocdca => PPi + H plus + AMP + strcoa in the cytosol_0. acyl coenzyme A ligase, no gene assigned. PROTEIN_ASSOCIATION:(1A01.fsa_assembly.RAST.CDS.1423 or 1A01.fsa_assembly.RAST.CDS.4548 or 1A01.fsa_assembly.RAST.CDS.4972 or 1A01.fsa_assembly.RAST.CDS.1665)
- H2O + strcoa => H plus + CoA + ocdca in the cytosol_0. Stearoyl CoA hydrolase, no gene assigned. PROTEIN_ASSOCIATION:1A01.fsa_assembly.RAST.CDS.3740
- H2O + 1 tetradec 7 enoyl sn glycerol 3 phosphate => 2 H plus + Glycerol 3 phosphate + tetradecenoate in the cytosol_0. Lysophospholipase L1 2 acylglycerophosphotidate n C14 1 periplasm, no gene assigned. PROTEIN_ASSOCIATION:(1A01.fsa_assembly.RAST.CDS.878 or 1A01.fsa_assembly.RAST.CDS.4219)
- ATP + tetradecenoate + 2 Acyl sn glycero 3 phosphoethanolamine tetradec 7 enoyl => PPi + H plus + AMP + phosphatidylethanolamine ditetradec 7 enoyl in the cytosol_0. 2 acyl glycerophospho ethanolamine acyltransferase n C14 1, no gene assigned. PROTEIN_ASSOCIATION:1A01.fsa_assembly.RAST.CDS.3728
- Chorismate => Prephenate in the cytosol_0. Chorismate pyruvatemutase, no gene assigned. PROTEIN_ASSOCIATION:((1A01.fsa_assembly.RAST.CDS.4829 or 1A01.fsa_assembly.RAST.CDS.4821) or (1A01.fsa_assembly.RAST.CDS.2113 or 1A01.fsa_assembly.RAST.CDS.4821))
- NAD + Prephenate => CO2 + NADH + p hydroxyphenylpyruvate in the cytosol_0. Prephenate NAD plus oxidoreductasedecarboxylating, no gene assigned. PROTEIN_ASSOCIATION:(1A01.fsa_assembly.RAST.CDS.4829 or 1A01.fsa_assembly.RAST.CDS.1901)
- O2 + p hydroxyphenylpyruvate => CO2 + Homogentisate in the cytosol_0. 4 Hydroxyphenylpyruvate oxygen oxidoreductase hydroxylating decarboxylating, no gene assigned. PROTEIN_ASSOCIATION:1A01.fsa_assembly.RAST.CDS.3280
- O2 + Homogentisate => H plus + 4 Maleylacetoacetate in the cytosol_0. Homogentisate oxygen 1 2 oxidoreductase decyclizing, no gene assigned. PROTEIN_ASSOCIATION:1A01.fsa_assembly.RAST.CDS.3279
- NADP + Prephenate => CO2 + NADPH + p hydroxyphenylpyruvate in the cytosol_0. Prephenate NADP plus oxidoreductasedecarboxylating, no gene assigned. PROTEIN_ASSOCIATION:1A01.fsa_assembly.RAST.CDS.4829
- Chorismate => Pyruvate + 4 Hydroxybenzoate in the cytosol_0. chorismate pyruvate lyase 4 hydroxybenzoate forming, no gene assigned. PROTEIN_ASSOCIATION:1A01.fsa_assembly.RAST.CDS.3480
- 4 Hydroxybenzoate + Solanesyl diphosphate => PPi + H plus + Nonaprenyl 4 hydroxybenzoate in the cytosol_0. solanesyl diphosphate 4 hydroxybenzoate nonaprenyltransferase, no gene assigned. PROTEIN_ASSOCIATION:1A01.fsa_assembly.RAST.CDS.3481
- Farnesylfarnesylgeraniol + 4 Hydroxybenzoate => PPi + H plus + 3 Octaprenyl 4 hydroxybenzoate in the cytosol_0. all trans octaprenyl diphosphate 4 hydroxybenzoate 3 octaprenyltransferase, no gene assigned. PROTEIN_ASSOCIATION:1A01.fsa_assembly.RAST.CDS.3481
- NH3 + Chorismate => H plus + H2O + Pyruvate + Anthranilate in the cytosol_0. chorismate pyruvate lyase amino accepting anthranilate forming, no gene assigned. PROTEIN_ASSOCIATION:(1A01.fsa_assembly.RAST.CDS.1993 and 1A01.fsa_assembly.RAST.CDS.1994)
- PRPP + Anthranilate => PPi + H plus + N 5 phosphoribosyl anthranilate in the cytosol_0. N 5 Phospho D ribosylanthranilate pyrophosphate phosphoribosyl transferase, no gene assigned. PROTEIN_ASSOCIATION:1A01.fsa_assembly.RAST.CDS.1992
- N 5 phosphoribosyl anthranilate <=> 1 2 carboxyphenylamino 1 deoxyribulose 5 phosphate in the cytosol_0. N 5 Phospho beta D ribosylanthranilate ketol isomerase, no gene assigned. PROTEIN_ASSOCIATION:1A01.fsa_assembly.RAST.CDS.1991
- Chorismate <=> Isochorismate in the cytosol_0. chorismate hydroxymutase, no gene assigned. PROTEIN_ASSOCIATION:(1A01.fsa_assembly.RAST.CDS.3718 or 1A01.fsa_assembly.RAST.CDS.3718)
- H2O + Isochorismate => Pyruvate + 2 3 Dihydroxy 2 3 dihydrobenzoate in the cytosol_0. Isochorismate pyruvate hydrolase, no gene assigned. PROTEIN_ASSOCIATION:(1A01.fsa_assembly.RAST.CDS.3375 or 1A01.fsa_assembly.RAST.CDS.823 or 1A01.fsa_assembly.RAST.CDS.7 or 1A01.fsa_assembly.RAST.CDS.3977)
- ATP + dADP <=> ADP + dATP in the cytosol_0. ATP dADP phosphotransferase, no gene assigned. PROTEIN_ASSOCIATION:1A01.fsa_assembly.RAST.CDS.4070
- L Serine => Pyruvate + NH3 in the cytosol_0. L serine ammonia lyase, no gene assigned. PROTEIN_ASSOCIATION:(((1A01.fsa_assembly.RAST.CDS.301 or 1A01.fsa_assembly.RAST.CDS.3787 or 1A01.fsa_assembly.RAST.CDS.941) and (1A01.fsa_assembly.RAST.CDS.3787 or 1A01.fsa_assembly.RAST.CDS.301 or 1A01.fsa_assembly.RAST.CDS.941)) or 1A01.fsa_assembly.RAST.CDS.4743)
- H2O + two disacharide linked murein units pentapeptide crosslinked tetrapeptide A2pm D ala middle of chain <=> two disacharide linked murein units tetrapeptide corsslinked tetrapeptide A2pm D ala middle of chain + D Alanine in the cytosol_0. murein D D carboxypeptidase murein5px4p periplasm, no gene assigned. PROTEIN_ASSOCIATION:(1A01.fsa_assembly.RAST.CDS.342 or 1A01.fsa_assembly.RAST.CDS.1373 or 1A01.fsa_assembly.RAST.CDS.4191 or 1A01.fsa_assembly.RAST.CDS.2604)
- H2O + two disacharide linked murein units tetrapeptide corsslinked tetrapeptide A2pm D ala middle of chain <=> two linked disacharide tetrapeptide murein units uncrosslinked middle of chain in the cytosol_0. murein D D endopeptidase murein4px4p periplasm, no gene assigned. PROTEIN_ASSOCIATION:(1A01.fsa_assembly.RAST.CDS.1373 or 1A01.fsa_assembly.RAST.CDS.342 or 1A01.fsa_assembly.RAST.CDS.4191 or 1A01.fsa_assembly.RAST.CDS.2604)
- Isopentenyldiphosphate + Farnesyldiphosphate => PPi + H plus + trans trans cis Geranylgeranyl diphosphate in the cytosol_0. Farnesyl diphosphate Isopentenyl diphosphate farnesyl cistransferase, no gene assigned. PROTEIN_ASSOCIATION:1A01.fsa_assembly.RAST.CDS.1541
- 7 Isopentenyldiphosphate + trans trans cis Geranylgeranyl diphosphate => 7 PPi + 7 H plus + Bactoprenyl diphosphate in the cytosol_0. 2E 6E farnesyl diphosphate isopentenyl diphosphate cistransferase adding 8 isopentenyl units, no gene assigned. PROTEIN_ASSOCIATION:Unknown
- Isopentenyldiphosphate + Geranylgeranyl diphosphate => PPi + H plus + pendp in the cytosol_0. geranylgeranyl diphosphate isopentenyl diphosphate transtransferase, no gene assigned. PROTEIN_ASSOCIATION:1A01.fsa_assembly.RAST.CDS.4998
- Isopentenyldiphosphate + pendp => PPi + H plus + all trans Hexaprenyl diphosphate in the cytosol_0. R05613, no gene assigned. PROTEIN_ASSOCIATION:1A01.fsa_assembly.RAST.CDS.4998
- Isopentenyldiphosphate + Geranyldiphosphate => PPi + H plus + Farnesyldiphosphate in the cytosol_0. Geranyl diphosphate isopentenyl diphosphate geranyltrans transferase, no gene assigned. PROTEIN_ASSOCIATION:1A01.fsa_assembly.RAST.CDS.1489
- 5 Isopentenyldiphosphate + Farnesyldiphosphate => 5 PPi + 5 H plus + Farnesylfarnesylgeraniol in the cytosol_0. 2E 6E farnesyl diphosphate isopentenyl diphosphate farnesyltranstransferase adding 5 isopentenyl units, no gene assigned. PROTEIN_ASSOCIATION:1A01.fsa_assembly.RAST.CDS.4998
- 1 4 Dihydroxy 2 naphthoate + Farnesylfarnesylgeraniol => PPi + CO2 + 2 Demethylmenaquinol 8 in the cytosol_0. 1 4 dihydroxy 2 naphthoate octaprenyltransferase, no gene assigned. PROTEIN_ASSOCIATION:1A01.fsa_assembly.RAST.CDS.2342
- H2O + dGTP => PPi + 2 H plus + dGMP in the cytosol_0. 2 Deoxyguanosine 5 triphosphate diphosphohydrolase, no gene assigned. PROTEIN_ASSOCIATION:1A01.fsa_assembly.RAST.CDS.1276
- H2O + dGMP => Phosphate + Deoxyguanosine in the cytosol_0. 2 Deoxyguanosine 5 monophosphate phosphohydrolase, no gene assigned. PROTEIN_ASSOCIATION:((1A01.fsa_assembly.RAST.CDS.4148 or 1A01.fsa_assembly.RAST.CDS.4431 or 1A01.fsa_assembly.RAST.CDS.3567 or 1A01.fsa_assembly.RAST.CDS.4465) or 1A01.fsa_assembly.RAST.CDS.1283 or (1A01.fsa_assembly.RAST.CDS.4040 or 1A01.fsa_assembly.RAST.CDS.5058))
- H2O + trdox + Peptide L methionine <=> trdrd + Peptide L methionine R S oxide in the cytosol_0. peptide methionine thioredoxin disulfide S oxidoreductase, no gene assigned. PROTEIN_ASSOCIATION:(1A01.fsa_assembly.RAST.CDS.1712 or 1A01.fsa_assembly.RAST.CDS.920)
- trdrd + H2S2O3 + O Acetyl L homoserine => H plus + Homocysteine + trdox + Acetate + Sulfite in the cytosol_0. O acetyl L homoserine acetate lyase L homocysteine forming, no gene assigned. PROTEIN_ASSOCIATION:(1A01.fsa_assembly.RAST.CDS.4963 or 1A01.fsa_assembly.RAST.CDS.370)
- Phosphate + Sulfoacetaldehyde <=> Sulfite + Acetylphosphate in the cytosol_0. acetyl phosphate sulfite S acetyltransferase acyl phosphate hydrolysing 2 oxoethyl forming, no gene assigned. PROTEIN_ASSOCIATION:1A01.fsa_assembly.RAST.CDS.2922
- H2O + Acetylphosphate => H plus + Phosphate + Acetate in the cytosol_0. Acetyl phosphate phosphohydrolase, no gene assigned. PROTEIN_ASSOCIATION:1A01.fsa_assembly.RAST.CDS.232
- APS + trdrd => H plus + AMP + trdox + Sulfite in the cytosol_0. AMP sulfite thioredoxin disulfide oxidoreductaseadenosine 5 phosphosulfate forming, no gene assigned. PROTEIN_ASSOCIATION:1A01.fsa_assembly.RAST.CDS.4641
- ADP + trdrd => H2O + dADP + trdox in the cytosol_0. 2 Deoxyadenosine 5 diphosphate oxidized thioredoxin 2 oxidoreductase, no gene assigned. PROTEIN_ASSOCIATION:(1A01.fsa_assembly.RAST.CDS.2019 or 1A01.fsa_assembly.RAST.CDS.2020)
- trdrd + UTP => H2O + trdox + dUTP in the cytosol_0. 2 Deoxyuridine 5 triphosphate oxydized thioredoxin 2 oxidoreductase, no gene assigned. PROTEIN_ASSOCIATION:1A01.fsa_assembly.RAST.CDS.4539
- ATP + dUDP <=> ADP + dUTP in the cytosol_0. ATP dUDP phosphotransferase, no gene assigned. PROTEIN_ASSOCIATION:1A01.fsa_assembly.RAST.CDS.4070
- trdrd + 3 phosphoadenylylsulfate => H plus + trdox + Sulfite + Adenosine 3 5 bisphosphate in the cytosol_0. adenosine 3 5 bisphosphate sulfite oxidized thioredoxin oxidoreductase 3 phosphoadenosine 5 phosphosulfate forming, no gene assigned. PROTEIN_ASSOCIATION:(1A01.fsa_assembly.RAST.CDS.4641 or (1A01.fsa_assembly.RAST.CDS.1740 or 1A01.fsa_assembly.RAST.CDS.5060))
- GDP + trdrd => H2O + trdox + dGDP in the cytosol_0. 2 Deoxyguanosine 5 diphosphate oxidized thioredoxin 2 oxidoreductase, no gene assigned. PROTEIN_ASSOCIATION:(1A01.fsa_assembly.RAST.CDS.2019 or 1A01.fsa_assembly.RAST.CDS.2020 or (1A01.fsa_assembly.RAST.CDS.5060 or 1A01.fsa_assembly.RAST.CDS.1740))
- CDP + trdrd => H2O + dCDP + trdox in the cytosol_0. 2 Deoxycytidine diphosphate oxidized thioredoxin 2 oxidoreductase, no gene assigned. PROTEIN_ASSOCIATION:(1A01.fsa_assembly.RAST.CDS.2019 or 1A01.fsa_assembly.RAST.CDS.2020)
- H2O2 + trdrd => 2 H2O + trdox in the cytosol_0. hydrogen peroxide reductase thioredoxin, no gene assigned. PROTEIN_ASSOCIATION:1A01.fsa_assembly.RAST.CDS.1579
- ATP + trdrd => H2O + trdox + dATP in the cytosol_0. 2 Deoxyadenosine 5 triphosphate oxydized thioredoxin 2 oxidoreductase, no gene assigned. PROTEIN_ASSOCIATION:1A01.fsa_assembly.RAST.CDS.4539
- UDP + trdrd => H2O + trdox + dUDP in the cytosol_0. 2 Deoxyuridine 5 diphosphate oxidized thioredoxin 2 oxidoreductase, no gene assigned. PROTEIN_ASSOCIATION:(1A01.fsa_assembly.RAST.CDS.2019 or 1A01.fsa_assembly.RAST.CDS.2020)
- UDP + glutaredoxin reduced <=> H2O + glutaredoxin oxidized + dUDP in the cytosol_0. ribonucleoside diphosphate reductase UDP glutaredoxin, no gene assigned. PROTEIN_ASSOCIATION:(1A01.fsa_assembly.RAST.CDS.802 or 1A01.fsa_assembly.RAST.CDS.268)
- NADP + trdrd => H plus + NADPH + trdox in the cytosol_0. NADPH oxidized thioredoxin oxidoreductase, no gene assigned. PROTEIN_ASSOCIATION:1A01.fsa_assembly.RAST.CDS.2060
- 5 10 Methylenetetrahydrofolate + dUMP => dTMP + Dihydrofolate in the cytosol_0. 5 10 Methylenetetrahydrofolate dUMP C methyltransferase, no gene assigned. PROTEIN_ASSOCIATION:1A01.fsa_assembly.RAST.CDS.4848
- S Adenosyl L methionine + 2 Octaprenyl 6 methoxy 1 4 benzoquinone => H plus + S Adenosyl homocysteine + 2 Octaprenyl 3 methyl 6 methoxy 1 4 benzoquinone in the cytosol_0. 1A01_Kbase.sbml_R_rxn03397_c0, no gene assigned. PROTEIN_ASSOCIATION:1A01.fsa_assembly.RAST.CDS.638
- 4a Hydroxytetrahydrobiopterin <=> H2O + Dihydrobiopterin in the cytosol_0. 4a hydroxytetrahydrobiopterin hydro lyase, no gene assigned. PROTEIN_ASSOCIATION:1A01.fsa_assembly.RAST.CDS.3271
- L Threonine => NH3 + 2 Oxobutyrate in the cytosol_0. L threonine ammonia lyase 2 oxobutanoate forming, no gene assigned. PROTEIN_ASSOCIATION:1A01.fsa_assembly.RAST.CDS.4743
- CO2 + NADH + 2 Oxobutyrate <=> NAD + D erythro 3 Methylmalate in the cytosol_0. 2R 3S 3 methylmalate NAD plus oxidoreductase, no gene assigned. PROTEIN_ASSOCIATION:1A01.fsa_assembly.RAST.CDS.4980
- SHCHC => H2O + Succinylbenzoate in the cytosol_0. 1R 6R 6 hydroxy 2 succinylcyclohexa 2 4 diene 1 carboxylate hydrolyase 2 succinylbenzoate forming, no gene assigned. PROTEIN_ASSOCIATION:1A01.fsa_assembly.RAST.CDS.3722
- ATP + CoA + Succinylbenzoate => PPi + H plus + AMP + Succinylbenzoyl CoA in the cytosol_0. O Succinylbenzoate CoA ligase AMP forming, no gene assigned. PROTEIN_ASSOCIATION:1A01.fsa_assembly.RAST.CDS.3723
- Succinylbenzoyl CoA => CoA + 1 4 Dihydroxy 2 naphthoate in the cytosol_0. O Succinylbenzoyl CoA 1 4 dihydroxy 2 naphthoate lyase, no gene assigned. PROTEIN_ASSOCIATION:1A01.fsa_assembly.RAST.CDS.3721
- ADC => ABEE + H plus + Pyruvate in the cytosol_0. 4 amino 4 deoxychorismate pyruvate lyase, no gene assigned. PROTEIN_ASSOCIATION:1A01.fsa_assembly.RAST.CDS.1797
- ABEE + 2 Amino 4 hydroxy 6 hydroxymethyl 7 8 dihydropteridinediphosphate => PPi + H plus + Dihydropteroate in the cytosol_0. 2 amino 4 hydroxy 6 hydroxymethyl 7 8 dihydropteridine diphosphate 4 aminobenzoate 2 amino 4 hydroxydihydropteridine 6 methenyltransferase, no gene assigned. PROTEIN_ASSOCIATION:(1A01.fsa_assembly.RAST.CDS.1379 or (1A01.fsa_assembly.RAST.CDS.4954 or 1A01.fsa_assembly.RAST.CDS.1337 or 1A01.fsa_assembly.RAST.CDS.362))
- ABEE + 6 hydroxymethyl dihydropterin <=> Dihydropteroate + H2O in the cytosol_0. 2 amino 4 hydroxy 6 hydroxymethyl 7 8 dihydropteridine 4 aminobenzoate 2 amino 4 hydroxydihydropteridine 6 methenyltransferase, no gene assigned. PROTEIN_ASSOCIATION:(1A01.fsa_assembly.RAST.CDS.1379 or (1A01.fsa_assembly.RAST.CDS.1337 or 1A01.fsa_assembly.RAST.CDS.362 or 1A01.fsa_assembly.RAST.CDS.4954))
- H2O + NADP + 4 Oxobutanoate => 2 H plus + NADPH + Succinate in the cytosol_0. Succinate semialdehyde NADP plus oxidoreductase, no gene assigned. PROTEIN_ASSOCIATION:1A01.fsa_assembly.RAST.CDS.2928
- H2O + D Glucosamine phosphate => D fructose 6 phosphate + NH3 in the cytosol_0. D glucosamine 6 phosphate aminohydrolase ketol isomerizing, no gene assigned. PROTEIN_ASSOCIATION:1A01.fsa_assembly.RAST.CDS.3211
- beta D Glucose 6 phosphate <=> D fructose 6 phosphate in the cytosol_0. beta D Glucose 6 phosphate ketol isomerase, no gene assigned. PROTEIN_ASSOCIATION:1A01.fsa_assembly.RAST.CDS.4628
- D glucose 6 phosphate <=> D fructose 6 phosphate in the cytosol_0. D glucose 6 phosphate aldose ketose isomerase, no gene assigned. PROTEIN_ASSOCIATION:1A01.fsa_assembly.RAST.CDS.4628
- D mannose 6 phosphate <=> D fructose 6 phosphate in the cytosol_0. D mannose 6 phosphate aldose ketose isomerase, no gene assigned. PROTEIN_ASSOCIATION:(1A01.fsa_assembly.RAST.CDS.746 or 1A01.fsa_assembly.RAST.CDS.2544 or 1A01.fsa_assembly.RAST.CDS.3025 or 1A01.fsa_assembly.RAST.CDS.3178)
- D Glucosamine1 phosphate <=> D Glucosamine phosphate in the cytosol_0. D Glucosamine 1 phosphate 1 6 phosphomutase, no gene assigned. PROTEIN_ASSOCIATION:1A01.fsa_assembly.RAST.CDS.1380
- ATP + 1 2 Diacyl sn glycerol dioctadec 11 enoyl <=> ADP + 1 2 dioctadec 11 enoyl sn glycerol 3 phosphate in the cytosol_0. diacylglycerol kinase n C18 1, no gene assigned. PROTEIN_ASSOCIATION:1A01.fsa_assembly.RAST.CDS.3484
- HMA + UDP 3 O beta hydroxymyristoyl D glucosamine => ACP + UDP 2 3 bis3 hydroxytetradecanoylglucosamine in the cytosol_0. 3R 3 hydroxymyristoyl acyl carrier protein UDP 3 O 3R 3 hydroxymyristoyl alpha D glucosamine N acetyltransferase, no gene assigned. PROTEIN_ASSOCIATION:1A01.fsa_assembly.RAST.CDS.1547
- UDP 2 3 bis3 hydroxytetradecanoylglucosamine + Lipid X <=> UDP + Lipid A disaccharide in the cytosol_0. UDP 2 3 bis3 hydroxytetradecanoylglucosamine 2 3 bis 3 hydroxytetradecanoyl alpha D glucosaminyl 1 phosphate 2 3 bis3 hydroxytetradecanoyl glucosaminyltransferase, no gene assigned. PROTEIN_ASSOCIATION:1A01.fsa_assembly.RAST.CDS.1550
- ATP + Lipid A disaccharide => H plus + ADP + Lipid IVA in the cytosol_0. ATP 2 3 2 3 tetrakis3 hydroxytetradecanoyl D glucosaminyl beta D 1 6 glucosaminyl alpha phosphate 4 O phosphotransferase, no gene assigned. PROTEIN_ASSOCIATION:1A01.fsa_assembly.RAST.CDS.3874
- H2O + UDP 2 3 bis3 hydroxytetradecanoylglucosamine => 2 H plus + UMP + Lipid X in the cytosol_0. UDP 2 3 bis3R 3 hydroxymyristoyl alpha D glucosamine 2 3 bis3R 3 hydroxymyristoyl beta D glucosaminyl 1 phosphate phosphohydrolase, no gene assigned. PROTEIN_ASSOCIATION:1A01.fsa_assembly.RAST.CDS.3918
- Ornithine + NADPH + O2 <=> H2O + NADP + N5 hydroxy L ornithine in the cytosol_0. rxn42682, no gene assigned. PROTEIN_ASSOCIATION:1A01.fsa_assembly.RAST.CDS.588
- O Acetyl L serine + H2S => L Cysteine + Acetate in the cytosol_0. O3 acetyl L serine hydrogen sulfide 2 amino 2 carboxyethyltransferase, no gene assigned. PROTEIN_ASSOCIATION:1A01.fsa_assembly.RAST.CDS.1597
- H2O + Agmatine => NH3 + N Carbamoylputrescine in the cytosol_0. Agmatine iminohydrolase, no gene assigned. PROTEIN_ASSOCIATION:1A01.fsa_assembly.RAST.CDS.4406
- H2O + NAD + L Glutamate5 semialdehyde => 2 H plus + L Glutamate + NADH in the cytosol_0. L Glutamate 5 semialdehyde NAD plus oxidoreductase, no gene assigned. PROTEIN_ASSOCIATION:1A01.fsa_assembly.RAST.CDS.3314
- H2O + N Succinyl L glutamate 5 semialdehyde + NAD => 2 H plus + NADH + N Succinyl L glutamate in the cytosol_0. N succinyl L glutamate 5 semialdehyde NAD plus oxidoreductase, no gene assigned. PROTEIN_ASSOCIATION:1A01.fsa_assembly.RAST.CDS.2385
- H2S + O Succinyl L homoserine => Homocysteine + Succinate in the cytosol_0. O4 succinyl L homoserine hydrogen sulfide S 3 amino 3 carboxypropyltransferase, no gene assigned. PROTEIN_ASSOCIATION:(1A01.fsa_assembly.RAST.CDS.2351 or (1A01.fsa_assembly.RAST.CDS.370 or 1A01.fsa_assembly.RAST.CDS.4963))
- H2O + O Succinyl L homoserine => H plus + Succinate + NH3 + 2 Oxobutyrate in the cytosol_0. O Succinyl L homoserine succinate lyase deaminating 2 oxobutanoate forming, no gene assigned. PROTEIN_ASSOCIATION:1A01.fsa_assembly.RAST.CDS.2351
- H2O + Cystathionine => Pyruvate + Homocysteine + NH3 in the cytosol_0. Cystathionine L homocysteine lyase deaminating, no gene assigned. PROTEIN_ASSOCIATION:1A01.fsa_assembly.RAST.CDS.3951
- S Ribosylhomocysteine => Homocysteine + 4 5 dihydroxy 2 3 pentanedione in the cytosol_0. S ribosylhomocysteine lyase, no gene assigned. PROTEIN_ASSOCIATION:1A01.fsa_assembly.RAST.CDS.1307
- H2O + 10 Formyltetrahydrofolate => H plus + Formate + Tetrahydrofolate in the cytosol_0. 10 Formyltetrahydrofolate amidohydrolase, no gene assigned. PROTEIN_ASSOCIATION:1A01.fsa_assembly.RAST.CDS.1658
- Phosphate + Propionyl CoA <=> CoA + Propionyl phosphate in the cytosol_0. propanoyl CoA phosphate propanoyltransferase, no gene assigned. PROTEIN_ASSOCIATION:(1A01.fsa_assembly.RAST.CDS.1768 or 1A01.fsa_assembly.RAST.CDS.2926)
- NADPH + Acrylyl CoA <=> NADP + Propionyl CoA in the cytosol_0. propanoyl CoA NADP plus 2 oxidoreductase, no gene assigned. PROTEIN_ASSOCIATION:1A01.fsa_assembly.RAST.CDS.4785
- Dodecanoyl ACP + kdo2 lipid iva => ACP + Lauroyl KDO2 lipid IVA in the cytosol_0. R05146, no gene assigned. PROTEIN_ASSOCIATION:1A01.fsa_assembly.RAST.CDS.705
- H2O + dUMP => Phosphate + Deoxyuridine in the cytosol_0. 2 Deoxyuridine 5 monophosphate phosphohydrolase, no gene assigned. PROTEIN_ASSOCIATION:((1A01.fsa_assembly.RAST.CDS.4465 or 1A01.fsa_assembly.RAST.CDS.4148 or 1A01.fsa_assembly.RAST.CDS.4431 or 1A01.fsa_assembly.RAST.CDS.3567) or 1A01.fsa_assembly.RAST.CDS.1283 or 1A01.fsa_assembly.RAST.CDS.1283 or (1A01.fsa_assembly.RAST.CDS.5058 or 1A01.fsa_assembly.RAST.CDS.4040))
- ATP + PRPP => PPi + H plus + Phosphoribosyl ATP in the cytosol_0. 1 5 phospho D ribosyl ATP diphosphate phospho alpha D ribosyl transferase, no gene assigned. PROTEIN_ASSOCIATION:1A01.fsa_assembly.RAST.CDS.3908
- H2O + Phosphoribosyl ATP => PPi + 2 H plus + Phosphoribosyl AMP in the cytosol_0. Phosphoribosyl ATP pyrophosphohydrolase, no gene assigned. PROTEIN_ASSOCIATION:1A01.fsa_assembly.RAST.CDS.3915
- H2O + Phosphoribosyl AMP <=> phosphoribosylformiminoaicar phosphate in the cytosol_0. 1 5 phospho D ribosyl AMP 1 6 hydrolase, no gene assigned. PROTEIN_ASSOCIATION:1A01.fsa_assembly.RAST.CDS.3915
- H2O + Nicotinamide ribonucleotide <=> NH3 + Nicotinate ribonucleotide in the cytosol_0. Nicotinamide D ribonucleotide amidohydrolase, no gene assigned. PROTEIN_ASSOCIATION:1A01.fsa_assembly.RAST.CDS.1288
- ATP + Nicotinate ribonucleotide <=> PPi + Deamido NAD in the cytosol_0. ATP nicotinamide nucleotide adenylyltransferase, no gene assigned. PROTEIN_ASSOCIATION:1A01.fsa_assembly.RAST.CDS.2906
- ATP + NH3 + Deamido NAD => PPi + 2 H plus + AMP + NAD in the cytosol_0. deamido NAD plus ammonia ligase AMP forming, no gene assigned. PROTEIN_ASSOCIATION:1A01.fsa_assembly.RAST.CDS.2907
- H2O + NAD + D Glyceraldehyde => 2 H plus + NADH + Glycerate in the cytosol_0. D Glyceraldehyde NAD plus oxidoreductase, no gene assigned. PROTEIN_ASSOCIATION:(1A01.fsa_assembly.RAST.CDS.3015 or 1A01.fsa_assembly.RAST.CDS.3417 or 1A01.fsa_assembly.RAST.CDS.3045 or 1A01.fsa_assembly.RAST.CDS.2107)
- ATP + Glycerate => H plus + ADP + 3 Phosphoglycerate in the cytosol_0. ATP R glycerate 3 phosphotransferase, no gene assigned. PROTEIN_ASSOCIATION:(1A01.fsa_assembly.RAST.CDS.4027 or 1A01.fsa_assembly.RAST.CDS.2545 or 1A01.fsa_assembly.RAST.CDS.4356)
- ATP + 3 Phosphoglycerate <=> ADP + 1 3 Bisphospho D glycerate in the cytosol_0. ATP 3 phospho D glycerate 1 phosphotransferase, no gene assigned. PROTEIN_ASSOCIATION:1A01.fsa_assembly.RAST.CDS.1243
- H2O + 1 3 Bisphospho D glycerate => H plus + Phosphate + 3 Phosphoglycerate in the cytosol_0. 3 Phospho D glyceroyl phosphate phosphohydrolase, no gene assigned. PROTEIN_ASSOCIATION:1A01.fsa_assembly.RAST.CDS.232
- 2 Phospho D glycerate <=> 3 Phosphoglycerate in the cytosol_0. 2 Phospho D glycerate 2 3 phosphomutase, no gene assigned. PROTEIN_ASSOCIATION:1A01.fsa_assembly.RAST.CDS.759
- ATP + Glycerate => H plus + ADP + 2 Phospho D glycerate in the cytosol_0. ATP R glycerate 2 phosphotransferase, no gene assigned. PROTEIN_ASSOCIATION:1A01.fsa_assembly.RAST.CDS.3097
- Succinyl CoA + L Homoserine => CoA + O Succinyl L homoserine in the cytosol_0. Succinyl CoA L homoserine O succinyltransferase, no gene assigned. PROTEIN_ASSOCIATION:1A01.fsa_assembly.RAST.CDS.488
- H2O + Succinyl CoA + tetrahydrodipicolinate => CoA + N Succinyl L 2 amino 6 oxopimelate in the cytosol_0. Succinyl CoA 2 3 4 5 tetrahydropyridine 2 6 dicarboxylate N succinyltransferase, no gene assigned. PROTEIN_ASSOCIATION:1A01.fsa_assembly.RAST.CDS.4147
- CoA + S Acetyldihydrolipoamide => Acetyl CoA + Dihydrolipoamide in the cytosol_0. acetyl CoA enzyme N6 dihydrolipoyllysine S acetyltransferase, no gene assigned. PROTEIN_ASSOCIATION:1A01.fsa_assembly.RAST.CDS.1327
- Isocitrate => Succinate + Glyoxalate in the cytosol_0. isocitrate glyoxylate lyase succinate forming, no gene assigned. PROTEIN_ASSOCIATION:1A01.fsa_assembly.RAST.CDS.2931
- NAD + NADPH => NADH + NADP in the cytosol_0. NADPH NAD plus oxidoreductase, no gene assigned. PROTEIN_ASSOCIATION:(1A01.fsa_assembly.RAST.CDS.3488 or 1A01.fsa_assembly.RAST.CDS.4519 or 1A01.fsa_assembly.RAST.CDS.4520 or 1A01.fsa_assembly.RAST.CDS.4520)
- ATP + GLCN => H plus + ADP + 6 Phospho D gluconate in the cytosol_0. ATP D Gluconate 6 phosphotransferase, no gene assigned. PROTEIN_ASSOCIATION:1A01.fsa_assembly.RAST.CDS.936
- NADP + 6 Phospho D gluconate => CO2 + NADPH + D Ribulose5 phosphate in the cytosol_0. 6 phospho D gluconate NADP plus 2 oxidoreductase decarboxylating, no gene assigned. PROTEIN_ASSOCIATION:((1A01.fsa_assembly.RAST.CDS.2219 or 1A01.fsa_assembly.RAST.CDS.937) or (1A01.fsa_assembly.RAST.CDS.2219 or 1A01.fsa_assembly.RAST.CDS.937))
- NAD + 6 Phospho D gluconate => CO2 + NADH + D Ribulose5 phosphate in the cytosol_0. RXN 3341c, no gene assigned. PROTEIN_ASSOCIATION:(1A01.fsa_assembly.RAST.CDS.2219 or 1A01.fsa_assembly.RAST.CDS.937)
- S 3 Hydroxybutyryl CoA => H2O + Crotonyl CoA in the cytosol_0. S 3 Hydroxybutanoyl CoA hydro lyase, no gene assigned. PROTEIN_ASSOCIATION:(1A01.fsa_assembly.RAST.CDS.4787 or 1A01.fsa_assembly.RAST.CDS.3679 or 1A01.fsa_assembly.RAST.CDS.2658)
- ATP + Sedoheptulose7 phosphate => H plus + ADP + Sedoheptulose 1 7 bisphosphate in the cytosol_0. ATP Sedoheptulose 7 phosphate 1 phosphotransferase, no gene assigned. PROTEIN_ASSOCIATION:1A01.fsa_assembly.RAST.CDS.2333
- ATP + CoA + fa6 => PPi + AMP + fa6coa in the cytosol_0. FACOAL160ISO, no gene assigned. PROTEIN_ASSOCIATION:(1A01.fsa_assembly.RAST.CDS.1423 or 1A01.fsa_assembly.RAST.CDS.4972 or 1A01.fsa_assembly.RAST.CDS.4548 or 1A01.fsa_assembly.RAST.CDS.1665)
- ATP + 2 Deoxy 5 hydroxymethylcytidine 5 diphosphate => ADP + 2 Deoxy 5 hydroxymethylcytidine 5 triphosphate in the cytosol_0. ATP 2 deoxy 5 hydroxymethylcytidine 5 diphosphate phosphotransferase, no gene assigned. PROTEIN_ASSOCIATION:1A01.fsa_assembly.RAST.CDS.4070
- ATP + H2O + GTP + Sulfate => PPi + H plus + Phosphate + GDP + APS in the cytosol_0. Sulfate adenyltransferase, no gene assigned. PROTEIN_ASSOCIATION:(1A01.fsa_assembly.RAST.CDS.2452 and 1A01.fsa_assembly.RAST.CDS.2453)
- ATP + APS => H plus + ADP + 3 phosphoadenylylsulfate in the cytosol_0. ATP adenylylsulfate 3 phosphotransferase, no gene assigned. PROTEIN_ASSOCIATION:1A01.fsa_assembly.RAST.CDS.2455
- H2O + dCMP => Phosphate + Deoxycytidine in the cytosol_0. 2 Deoxycytidine 5 monophosphate phosphohydrolase, no gene assigned. PROTEIN_ASSOCIATION:((1A01.fsa_assembly.RAST.CDS.4148 or 1A01.fsa_assembly.RAST.CDS.4431 or 1A01.fsa_assembly.RAST.CDS.3567 or 1A01.fsa_assembly.RAST.CDS.4465) or 1A01.fsa_assembly.RAST.CDS.1283 or (1A01.fsa_assembly.RAST.CDS.4040 or 1A01.fsa_assembly.RAST.CDS.5058))
- R 3 Hydroxyoctanoyl acyl carrier protein <=> H2O + 2E Octenoyl acp in the cytosol_0. 3R 3 Hydroxybutanoyl acyl carrier protein hydro lyase, no gene assigned. PROTEIN_ASSOCIATION:(1A01.fsa_assembly.RAST.CDS.200 or 1A01.fsa_assembly.RAST.CDS.1548)
- 12 methyl 3 hydroxy tetra decanoyl ACP <=> H2O + 12 methyl trans tetra dec 2 enoyl ACP in the cytosol_0. 12 methyl 3 hydroxy tetra decanoyl ACP hydro lyase, no gene assigned. PROTEIN_ASSOCIATION:1A01.fsa_assembly.RAST.CDS.200
- H2O + LACT <=> D Glucose + Galactose in the cytosol_0. Lactose galactohydrolase, no gene assigned. PROTEIN_ASSOCIATION:(1A01.fsa_assembly.RAST.CDS.3151 or 1A01.fsa_assembly.RAST.CDS.1450)
- Maltotetraose + Maltose <=> D Glucose + Maltopentaose in the cytosol_0. Amylomaltase maltotetraose, no gene assigned. PROTEIN_ASSOCIATION:1A01.fsa_assembly.RAST.CDS.4319
- Phosphate + Maltose <=> D Glucose + beta D Glucose 1 phosphate in the cytosol_0. Maltose phosphate 1 beta D glucosyltransferase, no gene assigned. PROTEIN_ASSOCIATION:1A01.fsa_assembly.RAST.CDS.4320
- Maltopentaose + Maltose <=> D Glucose + Maltohexaose in the cytosol_0. Amylomaltase maltopentaose, no gene assigned. PROTEIN_ASSOCIATION:1A01.fsa_assembly.RAST.CDS.4319
- H2O + Trehalose 6 phosphate <=> D Glucose + D glucose 6 phosphate in the cytosol_0. alpha alpha Trehalose 6 phosphate phosphoglucohydrolase, no gene assigned. PROTEIN_ASSOCIATION:1A01.fsa_assembly.RAST.CDS.1514
- Maltose + Amylotriose <=> D Glucose + Maltotetraose in the cytosol_0. Amylomaltase maltotriose, no gene assigned. PROTEIN_ASSOCIATION:1A01.fsa_assembly.RAST.CDS.4319
- H2O + Melibiose <=> D Glucose + Galactose in the cytosol_0. melibiose galactohydrolase, no gene assigned. PROTEIN_ASSOCIATION:(1A01.fsa_assembly.RAST.CDS.3429 or 1A01.fsa_assembly.RAST.CDS.1443)
- D Glucose <=> beta D Glucose in the cytosol_0. D glucose 1 epimerase, no gene assigned. PROTEIN_ASSOCIATION:1A01.fsa_assembly.RAST.CDS.1462
- Maltose + Maltohexaose <=> D Glucose + Maltoheptaose in the cytosol_0. Amylomaltase maltohexaose, no gene assigned. PROTEIN_ASSOCIATION:1A01.fsa_assembly.RAST.CDS.4319
- ATP + Galactose => H plus + ADP + D Galactose 1 phosphate in the cytosol_0. ATP D galactose 1 phosphotransferase, no gene assigned. PROTEIN_ASSOCIATION:1A01.fsa_assembly.RAST.CDS.1461
- UTP + D Galactose 1 phosphate => PPi + UDP galactose in the cytosol_0. UTP alpha D galactose 1 phosphate uridylyltransferase, no gene assigned. PROTEIN_ASSOCIATION:1A01.fsa_assembly.RAST.CDS.1460
- UDP glucose <=> UDP galactose in the cytosol_0. UDP glucose 4 epimerase, no gene assigned. PROTEIN_ASSOCIATION:(1A01.fsa_assembly.RAST.CDS.1459 or 1A01.fsa_assembly.RAST.CDS.4501)
- UDP glucose + D Galactose 1 phosphate <=> Glucose 1 phosphate + UDP galactose in the cytosol_0. UDP glucose alpha D galactose 1 phosphate uridylyltransferase, no gene assigned. PROTEIN_ASSOCIATION:1A01.fsa_assembly.RAST.CDS.1460
- Phosphate + Maltopentaose <=> Glucose 1 phosphate + Maltotetraose in the cytosol_0. Maltodextrin phosphorylase maltopentaose, no gene assigned. PROTEIN_ASSOCIATION:1A01.fsa_assembly.RAST.CDS.4320
- ATP + Glucose 1 phosphate => PPi + ADPglucose in the cytosol_0. ATP alpha D glucose 1 phosphate adenylyltransferase, no gene assigned. PROTEIN_ASSOCIATION:(1A01.fsa_assembly.RAST.CDS.1904 or 1A01.fsa_assembly.RAST.CDS.4284)
- ADPglucose + glycogenn 1 <=> ADP + Glycogen in the cytosol_0. glycogen synthase ADPGlc, no gene assigned. PROTEIN_ASSOCIATION:1A01.fsa_assembly.RAST.CDS.1905
- Phosphate + Glycogen <=> Glucose 1 phosphate + glycogenn 1 in the cytosol_0. 1 4 alpha glucan branching enzyme, no gene assigned. PROTEIN_ASSOCIATION:1A01.fsa_assembly.RAST.CDS.4320
- Glucose 1 phosphate + UTP => PPi + UDP glucose in the cytosol_0. UTP alpha D glucose 1 phosphate uridylyltransferase, no gene assigned. PROTEIN_ASSOCIATION:1A01.fsa_assembly.RAST.CDS.5038
- H2O + UDP glucose => 2 H plus + UMP + Glucose 1 phosphate in the cytosol_0. UDP glucose glucophosphohydrolase, no gene assigned. PROTEIN_ASSOCIATION:(1A01.fsa_assembly.RAST.CDS.3567 or 1A01.fsa_assembly.RAST.CDS.4431)